SRR9206027.asm1 (Gibbons-Lab/2021_microbiome_course_data): Transport, Inner Membrane (part 1 of 2)
Organism: an organism or community that the file does not name
200 reactions and 85 genes.
The model file names no subsystems; reactions are grouped by the subsystem or pathway that their identifiers have in BiGG, VMH, KEGG or MetaCyc, so a group may be only a fragment of its pathway.

1. 1,2 diacylglycerol transport via flipping (periplasm to cytoplasm, n-C12:0)
   1,2-Diacyl-sn-glycerol (didodecanoyl, n-C12:0) [periplasm] => 1,2-Diacyl-sn-glycerol (didodecanoyl, n-C12:0) [cytosol]

2. 1,2 diacylglycerol transport via flipping (periplasm to cytoplasm, n-C14:0)
   1,2-Diacyl-sn-glycerol (ditetradecanoyl, n-C14:0) [periplasm] => 1,2-Diacyl-sn-glycerol (ditetradecanoyl, n-C14:0) [cytosol]

3. 1,2 diacylglycerol transport via flipping (periplasm to cytoplasm, n-C16:0)
   1,2-Diacyl-sn-glycerol (dihexadecanoyl, n-C16:0) [periplasm] => 1,2-Diacyl-sn-glycerol (dihexadecanoyl, n-C16:0) [cytosol]

4. 1,2 diacylglycerol transport via flipping (periplasm to cytoplasm, n-C16:1)
   1,2-Diacyl-sn-glycerol (dihexadec-9-enoyl, n-C16:1) [periplasm] => 1,2-Diacyl-sn-glycerol (dihexadec-9-enoyl, n-C16:1) [cytosol]

5. 1,2 diacylglycerol transport via flipping (periplasm to cytoplasm, n-C18:0)
   1,2-Diacyl-sn-glycerol (dioctadecanoyl, n-C18:0) [periplasm] => 1,2-Diacyl-sn-glycerol (dioctadecanoyl, n-C18:0) [cytosol]

6. 1,2 diacylglycerol transport via flipping (periplasm to cytoplasm, n-C18:1)
   1,2-Diacyl-sn-glycerol (dioctadec-11-enoyl, n-C18:1) [periplasm] => 1,2-Diacyl-sn-glycerol (dioctadec-11-enoyl, n-C18:1) [cytosol]

7. (R)-Propane-1,2-diol facilitated transport (periplasm)
   (R)-Propane-1,2-diol [periplasm] <=> (R)-Propane-1,2-diol [cytosol]
   Genes: k141_50_40

8. 2 5 diketo D gluconate transport via proton symport  reversible  periplasm
   2,5-diketo-D-gluconate [periplasm] + H+ [periplasm] => 2,5-diketo-D-gluconate [cytosol] + H+ [cytosol]

9. 2-Acyl-sn-glycero-3-phosphatidate (n-C12:0) transporter via facilitated diffusion (periplasm)
   2-dodecanoyl-sn-glycerol 3-phosphate [periplasm] => 2-dodecanoyl-sn-glycerol 3-phosphate [cytosol]

10. 2-Acyl-sn-glycero-3-phosphatidate (n-C16:1) transporter via facilitated diffusion (periplasm)
   2-hexadec-9-enoyl-sn-glycerol 3-phosphate [periplasm] => 2-hexadec-9-enoyl-sn-glycerol 3-phosphate [cytosol]

11. 2-Acyl-sn-glycero-3-phosphoethanolamine (n-C12:0) transporter via facilitated diffusion (periplasm)
   2-Acyl-sn-glycero-3-phosphoethanolamine (n-C12:0) [periplasm] => 2-Acyl-sn-glycero-3-phosphoethanolamine (n-C12:0) [cytosol]

12. 2-Acyl-sn-glycero-3-phosphoethanolamine (n-C14:0) transporter via facilitated diffusion (periplasm)
   2-Acyl-sn-glycero-3-phosphoethanolamine (n-C14:0) [periplasm] => 2-Acyl-sn-glycero-3-phosphoethanolamine (n-C14:0) [cytosol]

13. 2-Acyl-sn-glycero-3-phosphoethanolamine (n-C14:1) transporter via facilitated diffusion (periplasm)
   2-Acyl-sn-glycero-3-phosphoethanolamine (n-C14:1) [periplasm] => 2-Acyl-sn-glycero-3-phosphoethanolamine (n-C14:1) [cytosol]

14. 2-Acyl-sn-glycero-3-phosphoethanolamine (n-C16:0) transporter via facilitated diffusion (periplasm)
   2-Acyl-sn-glycero-3-phosphoethanolamine (n-C16:0) [periplasm] => 2-Acyl-sn-glycero-3-phosphoethanolamine (n-C16:0) [cytosol]

15. 2-Acyl-sn-glycero-3-phosphoethanolamine (n-C16:1) transporter via facilitated diffusion (periplasm)
   2-Acyl-sn-glycero-3-phosphoethanolamine (n-C16:1) [periplasm] => 2-Acyl-sn-glycero-3-phosphoethanolamine (n-C16:1) [cytosol]

16. 2-Acyl-sn-glycero-3-phosphoethanolamine (n-C18:0) transporter via facilitated diffusion (periplasm)
   2-Acyl-sn-glycero-3-phosphoethanolamine (n-C18:0) [periplasm] => 2-Acyl-sn-glycero-3-phosphoethanolamine (n-C18:0) [cytosol]

17. 2-Acyl-sn-glycero-3-phosphoethanolamine (n-C18:1) transporter via facilitated diffusion (periplasm)
   2-Acyl-sn-glycero-3-phosphoethanolamine (n-C18:1) [periplasm] => 2-Acyl-sn-glycero-3-phosphoethanolamine (n-C18:1) [cytosol]

18. 2-Acyl-sn-glycero-3-phosphoglycerol (n-C18:1) transporter via facilitated diffusion (periplasm)
   2-Acyl-sn-glycero-3-phosphoglycerol (n-C18:1) [periplasm] => 2-Acyl-sn-glycero-3-phosphoglycerol (n-C18:1) [cytosol]

19. N-Acetyl-D-glucosamine transport via PEP:Pyr PTS  (periplasm)
   N-Acetyl-D-glucosamine [periplasm] + Phosphoenolpyruvate [cytosol] => N-Acetyl-D-glucosamine 6-phosphate [cytosol] + Pyruvate [cytosol]
   Genes: k141_44_8

20. Adenine transport via proton symport (reversible) (periplasm)
   Adenine [periplasm] + H+ [periplasm] => Adenine [cytosol] + H+ [cytosol]
   Genes: k141_118_125

21. Adenosine transport in via proton symport (periplasm)
   Adenosine [periplasm] + H+ [periplasm] => Adenosine [cytosol] + H+ [cytosol]
   Genes: k141_21_21

22. AEP transport via ABC system periplasm
   2-Aminoethylphosphonate [periplasm] + ATP [cytosol] + H2O [cytosol] => 2-Aminoethylphosphonate [cytosol] + ADP [cytosol] + H+ [cytosol] + Phosphate [cytosol]
   Genes: k141_120_99 or k141_98_300

23. D-alanyl-D-alanine (DalaDala) transport via ABC system (periplasm)
   D-Alanyl-D-alanine [periplasm] + ATP [cytosol] + H2O [cytosol] => ADP [cytosol] + D-Alanyl-D-alanine [cytosol] + H+ [cytosol] + Phosphate [cytosol]
   Genes: k141_98_300

24. Ampicilin transport  periplasm
   Ampicillin [periplasm] => Ampicillin [cytosol]

25. L-arginine transport via ABC system (periplasm), EC 3.6.3.21
   L-Arginine [periplasm] + ATP [cytosol] + H2O [cytosol] => ADP [cytosol] + L-Arginine [cytosol] + H+ [cytosol] + Phosphate [cytosol]
   Genes: k141_37_35 or k141_96_77

26. Arsenite transporter via sodium antiport (periplasm)
   Arsenite [cytosol] + Sodium [periplasm] => Arsenite [periplasm] + Sodium [cytosol]
   Genes: k141_19_87

27. L-aspartate transport via ABC system (periplasm), EC 3.6.3.21
   L-Aspartate [periplasm] + ATP [cytosol] + H2O [cytosol] => ADP [cytosol] + L-Aspartate [cytosol] + H+ [cytosol] + Phosphate [cytosol]
   Genes: k141_101_54 or k141_143_4 or k141_96_77

28. L-aspartate uptake via facillitated diffusion
   L-Aspartate [periplasm] <=> L-Aspartate [cytosol]
   Genes: k141_98_101

29. Succinate:aspartate antiporter (periplasm)
   L-Aspartate [periplasm] + Succinate [cytosol] <=> L-Aspartate [cytosol] + Succinate [periplasm]
   Genes: k141_19_85

30. Succinate transport via diffusion in (periplasm)
   Succinate [periplasm] <=> Succinate [cytosol]
   Genes: k141_98_101

31. Succinate:fumarate antiporter (periplasm)
   Fumarate [periplasm] + Succinate [cytosol] <=> Fumarate [cytosol] + Succinate [periplasm]
   Genes: k141_19_85

32. Fumarate transport via diffusion in (periplasm)
   Fumarate [periplasm] <=> Fumarate [cytosol]
   Genes: k141_98_101

33. Succintate transport via proton symport (3 H) (periplasm)
   3 H+ [periplasm] + Succinate [periplasm] => 3 H+ [cytosol] + Succinate [cytosol]
   Genes: k141_19_85

34. Succinate:malate antiporter (periplasm)
   L-Malate [periplasm] + Succinate [cytosol] <=> L-Malate [cytosol] + Succinate [periplasm]
   Genes: k141_19_85

35. Succinate:D-tartrate antiporter (periplasm)
   Succinate [cytosol] + D-tartrate [periplasm] <=> Succinate [periplasm] + D-tartrate [cytosol]
   Genes: k141_19_85

36. D Tartrate facilitated transport periplasm
   D-tartrate [periplasm] <=> D-tartrate [cytosol]
   Genes: k141_161_28

37. L-asparate transport via proton symport (3 H) (periplasm)
   L-Aspartate [periplasm] + 3 H+ [periplasm] => L-Aspartate [cytosol] + 3 H+ [cytosol]
   Genes: k141_19_85

38. L-aspartate transport in via proton symport (periplasm)
   L-Aspartate [periplasm] + H+ [periplasm] => L-Aspartate [cytosol] + H+ [cytosol]
   Genes: k141_81_43

39. Calcium transport via ABC system (periplasm), EC 3.6.3.8
   ATP [cytosol] + Calcium [periplasm] + H2O [cytosol] => ADP [cytosol] + Calcium [cytosol] + H+ [cytosol] + Phosphate [cytosol]
   Genes: k141_32_20 or k141_96_115

40. L-Cysteinylglycine (Cys-Gly) transport via ABC system (periplasm)
   ATP [cytosol] + Cys Gly [periplasm] + H2O [cytosol] => ADP [cytosol] + Cys Gly [cytosol] + H+ [cytosol] + Phosphate [cytosol]
   Genes: k141_98_300

41. Choline transport via ABC system (periplasm)
   ATP [cytosol] + Choline [periplasm] + H2O [cytosol] => ADP [cytosol] + Choline [cytosol] + H+ [cytosol] + Phosphate [cytosol]
   Genes: k141_131_9 or (k141_131_10 and k141_131_9)

42. Chloramphenicol transport via diffusion  periplasm to cytosol
   Chloramphenicol [periplasm] => Chloramphenicol [cytosol]

43. CO2 transporter via diffusion (periplasm)
   CO2 [periplasm] <=> CO2 [cytosol]
   Genes: none (spontaneous)

44. Crotonobetaine transport via ABC system (periplasm)
   ATP [cytosol] + Crotonobetaine [periplasm] + H2O [cytosol] => ADP [cytosol] + Crotonobetaine [cytosol] + H+ [cytosol] + Phosphate [cytosol]
   Genes: k141_131_10 and k141_131_9

45. Cronobetaine outward transport (H+ antiport)
   Crotonobetaine [periplasm] + H+ [periplasm] <=> Crotonobetaine [cytosol] + H+ [cytosol]

46. Copper transport via ABC system (periplasm), EC 3.6.3.4
   ATP [cytosol] + Copper [periplasm] + H2O [cytosol] => ADP [cytosol] + Copper [cytosol] + H+ [cytosol] + Phosphate [cytosol]
   Genes: k141_64_154 or k141_98_23

47. Cytidine transport in via proton symport (periplasm)
   Cytidine [periplasm] + H+ [periplasm] => Cytidine [cytosol] + H+ [cytosol]
   Genes: k141_21_21

48. Co transport via diffusion (periplasm to cytosol)
   Carbon monoxide [periplasm] <=> Carbon monoxide [cytosol]
   Genes: none (spontaneous)

49. Deoxyadenosine transport in via proton symport (periplasm)
   Deoxyadenosine [periplasm] + H+ [periplasm] => Deoxyadenosine [cytosol] + H+ [cytosol]
   Genes: k141_21_21

50. D-alanine transport via ABC peptide transporter
   D-Alanine [periplasm] + ATP [cytosol] + H2O [cytosol] => ADP [cytosol] + D-Alanine [cytosol] + H+ [cytosol] + Phosphate [cytosol]
   Genes: k141_131_110

51. Deoxycytidine transport in via proton symport (periplasm)
   Deoxycytidine [periplasm] + H+ [periplasm] => Deoxycytidine [cytosol] + H+ [cytosol]
   Genes: k141_21_21

52. Deoxyguanosine transport in via proton symport (periplasm)
   Deoxyguanosine [periplasm] + H+ [periplasm] => Deoxyguanosine [cytosol] + H+ [cytosol]
   Genes: k141_21_21

53. Deoxyinosine transport in via proton symport (periplasm)
   Deoxyinosine [periplasm] + H+ [periplasm] => Deoxyinosine [cytosol] + H+ [cytosol]
   Genes: k141_21_21

54. Deoxy D ribose transport via proton symport periplasm
   Deoxyribose [periplasm] + H+ [periplasm] => Deoxyribose [cytosol] + H+ [cytosol]
   Genes: k141_93_26

55. Deoxyuridine transport in via proton symport (periplasm)
   Deoxyuridine [periplasm] + H+ [periplasm] => Deoxyuridine [cytosol] + H+ [cytosol]
   Genes: k141_21_21

56. 1-deoxy-d-xyluose transport
   1-deoxy-D-xylulose [periplasm] + H+ [periplasm] => 1-deoxy-D-xylulose [cytosol] + H+ [cytosol]

57. D-lactate transport via proton symport (periplasm)
   H+ [periplasm] + D-Lactate [periplasm] => H+ [cytosol] + D-Lactate [cytosol]
   Genes: k141_22_1

58. Fatty-acid--CoA ligase (pentanoate / valerate transport via vectoral Co-A coupling)
   ATP [cytosol] + CoA [cytosol] + H+ [periplasm] + Pentanoate [periplasm] => AMP [cytosol] + H+ [cytosol] + Diphosphate [cytosol] + Pentanoyl-CoA [cytosol]
   Genes: k141_162_216 or k141_19_41 or k141_50_26

59. Formaldehyde transport via diffusion (periplasm)
   Formaldehyde [periplasm] <=> Formaldehyde [cytosol]
   Genes: none (spontaneous)

60. Iron (III) transport via ABC system (GTP) (periplasm)
   Iron (Fe3+) [periplasm] + GTP [cytosol] + H2O [cytosol] => Iron (Fe3+) [cytosol] + GDP [cytosol] + H+ [cytosol] + Phosphate [cytosol]
   Genes: k141_131_156

61. Enterochelin transport2 via ABC system periplasm
   ATP [cytosol] + Enterochelin [cytosol] + H2O [cytosol] => ADP [cytosol] + Enterochelin [periplasm] + H+ [cytosol] + Phosphate [cytosol]
   Genes: k141_120_75

62. Fructose transport via PEP:Pyr PTS (f6p generating) (periplasm)
   D-Fructose [periplasm] + Phosphoenolpyruvate [cytosol] => D-Fructose 6-phosphate [cytosol] + Pyruvate [cytosol]
   Genes: k141_44_8

63. D-fructose transport via PEP:Pyr PTS (periplasm)
   D-Fructose [periplasm] + Phosphoenolpyruvate [cytosol] => D-Fructose 1-phosphate [cytosol] + Pyruvate [cytosol]
   Genes: k141_44_8

64. L-fucose transport via proton symport (periplasm)
   L-Fucose [periplasm] + H+ [periplasm] => L-Fucose [cytosol] + H+ [cytosol]
   Genes: k141_162_61

65. Fumarate transport via proton symport (3 H) (periplasm)
   Fumarate [periplasm] + 3 H+ [periplasm] => Fumarate [cytosol] + 3 H+ [cytosol]
   Genes: k141_19_85

66. D-galactarte transport via proton symport, reversible (periplasm)
   D-Galactarate [periplasm] + H+ [periplasm] => D-Galactarate [cytosol] + H+ [cytosol]
   Genes: k141_37_27 or k141_50_52

67. D-galactose transport via ABC system (periplasm), EC 3.6.3.17
   ATP [cytosol] + D-Galactose [periplasm] + H2O [cytosol] => ADP [cytosol] + D-Galactose [cytosol] + H+ [cytosol] + Phosphate [cytosol]
   Genes: k141_59_56

68. D-galactose transport in via proton symport (periplasm)
   D-Galactose [periplasm] + H+ [periplasm] => D-Galactose [cytosol] + H+ [cytosol]
   Genes: k141_28_1

69. D-glucuronate transport via proton symport, reversible (periplasm)
   D-Glucuronate [periplasm] + H+ [periplasm] => D-Glucuronate [cytosol] + H+ [cytosol]
   Genes: k141_132_126

70. D-glucose transport via PEP:Pyr PTS (periplasm)
   D-Glucose [periplasm] + Phosphoenolpyruvate [cytosol] => D-Glucose 6-phosphate [cytosol] + Pyruvate [cytosol]
   Genes: k141_44_8

71. D-glucose transport in via proton symport (periplasm)
   D-Glucose [periplasm] + H+ [periplasm] => D-Glucose [cytosol] + H+ [cytosol]
   Genes: k141_28_1 or k141_46_124

72. L-glutamine transport via ABC system (periplasm), EC 3.6.3.21
   ATP [cytosol] + L-Glutamine [periplasm] + H2O [cytosol] => ADP [cytosol] + L-Glutamine [cytosol] + H+ [cytosol] + Phosphate [cytosol]
   Genes: k141_162_113

73. 4-aminobutyrate/glutamate antiport (periplasm)
   4-Aminobutanoate [cytosol] + L-Glutamate [periplasm] <=> 4-Aminobutanoate [periplasm] + L-Glutamate [cytosol]
   Genes: k141_96_141

74. L-glutamate transport via ABC system (periplasm), EC 3.6.3.21
   ATP [cytosol] + L-Glutamate [periplasm] + H2O [cytosol] => ADP [cytosol] + L-Glutamate [cytosol] + H+ [cytosol] + Phosphate [cytosol]
   Genes: k141_101_54 or k141_143_4 or k141_96_77

75. L-glutamate transport via proton symport, reversible (periplasm)
   L-Glutamate [periplasm] + H+ [periplasm] => L-Glutamate [cytosol] + H+ [cytosol]
   Genes: k141_81_43

76. Glycolate transport via proton symport, reversible (periplasm)
   Glycolate [periplasm] + H+ [periplasm] => Glycolate [cytosol] + H+ [cytosol]
   Genes: k141_22_1

77. Glycerol transport via channel (periplasm)
   Glycerol [cytosol] <=> Glycerol [periplasm]
   Genes: k141_24_45 or k141_50_40 (can also be spontaneous)

78. Glutathione export via ABC system (cytoplasm to periplasm)
   ATP [cytosol] + Reduced glutathione [cytosol] + H2O [cytosol] => ADP [cytosol] + Reduced glutathione [periplasm] + H+ [cytosol] + Phosphate [cytosol]
   Genes: k141_120_75 or k141_161_60 or k141_25_19

79. Guanine transport in via proton symport (periplasm)
   Guanine [periplasm] + H+ [periplasm] => Guanine [cytosol] + H+ [cytosol]
   Genes: k141_118_125

80. Guanine transport via diffusion (periplasm)
   Guanine [periplasm] <=> Guanine [cytosol]
   Genes: k141_118_125

81. H2O transport via diffusion (periplasm)
   H2O [periplasm] <=> H2O [cytosol]
   Genes: k141_50_40 (can also be spontaneous)

82. Hydrogen transport diffusion (periplasm)
   Hydrogen [periplasm] <=> Hydrogen [cytosol]
   Genes: (k141_50_67 and k141_50_69) (can also be spontaneous)

83. Mercury  Hg2  transport via diffusion  periplasm to cytoplasm
   Mercury charged 2 [periplasm] => Mercury charged 2 [cytosol]

84. L-isoleucine transport via ABC system (periplasm)
   ATP [cytosol] + H2O [cytosol] + L-Isoleucine [periplasm] => ADP [cytosol] + H+ [cytosol] + L-Isoleucine [cytosol] + Phosphate [cytosol]
   Genes: k141_131_110 or k141_143_2 or k141_96_77 or (k141_143_2 and k141_59_56) or (k141_143_2 and k141_81_10)

85. Indole transport via proton symport, irreversible (periplasm)
   H+ [periplasm] + Indole [periplasm] => H+ [cytosol] + Indole [cytosol]
   Genes: k141_120_13 or (k141_120_13 and k141_75_45) or (k141_120_13 and k141_98_310)

86. L-alanyl-L-glutamate transport in via proton symport (periplasm)
   L-alanine-L-glutamate [periplasm] + H+ [periplasm] => L-alanine-L-glutamate [cytosol] + H+ [cytosol]
   Genes: k141_118_203

87. Lactose transport via proton aniport (periplasm)
   H+ [periplasm] + Lactose [cytosol] => H+ [cytosol] + Lactose [periplasm]
   Genes: k141_98_173 or k141_98_180

88. L-leucine transport via ABC system (periplasm)
   ATP [cytosol] + H2O [cytosol] + L-Leucine [periplasm] => ADP [cytosol] + H+ [cytosol] + L-Leucine [cytosol] + Phosphate [cytosol]
   Genes: k141_131_110 or k141_143_2 or k141_81_10 or k141_96_77 or (k141_143_2 and k141_59_56) or (k141_143_2 and k141_81_10)

89. L-Lyxose transport via proton symport (periplasm)
   H+ [periplasm] + L-Lyxose [periplasm] => H+ [cytosol] + L-Lyxose [cytosol]
   Genes: k141_162_233

90. L-lactate reversible transport via proton symport (periplasm)
   H+ [periplasm] + L-Lactate [periplasm] => H+ [cytosol] + L-Lactate [cytosol]
   Genes: k141_22_1

91. Maltohexaose transport via ABC system (periplasm)
   ATP [cytosol] + H2O [cytosol] + Maltohexaose [periplasm] => ADP [cytosol] + H+ [cytosol] + Maltohexaose [cytosol] + Phosphate [cytosol]
   Genes: k141_129_7 or k141_37_49

92. Malate transport via proton symport (3 H) (periplasm)
   3 H+ [periplasm] + L-Malate [periplasm] => 3 H+ [cytosol] + L-Malate [cytosol]
   Genes: k141_19_85

93. Methanol reversible transport via diffusion (periplasm)
   Methanol [periplasm] <=> Methanol [cytosol]
   Genes: none (spontaneous)

94. 1-O-methyl-Beta-D-glucuronate transport via proton symport (periplasm)
   H+ [periplasm] + 1-O-methyl-Beta-D-glucuronate [periplasm] => H+ [cytosol] + 1-O-methyl-Beta-D-glucuronate [cytosol]
   Genes: k141_100_46

95. L-methionine transport via ABC system (periplasm)
   ATP [cytosol] + H2O [cytosol] + L-Methionine [periplasm] => ADP [cytosol] + H+ [cytosol] + L-Methionine [cytosol] + Phosphate [cytosol]
   Genes: k141_68_2 or k141_96_77 or (k141_37_35 and k141_93_12) or (k141_68_2 and k141_93_12)

96. Magnesium transport in via proton symport (periplasm)
   H+ [periplasm] + Magnesium [periplasm] => H+ [cytosol] + Magnesium [cytosol]
   Genes: k141_50_10

97. Passive diffusion
   M-Xylene [periplasm] <=> M-Xylene [cytosol]

98. Nitrogen exchange, diffusion (periplasm)
   Nitrogen [periplasm] <=> Nitrogen [cytosol]

99. Ammonia transport out via proton antiport
   H+ [periplasm] + Ammonium [cytosol] => H+ [cytosol] + Ammonium [periplasm]
   Genes: k141_48_9

100. Phosphatidate transport via ABC system (n-C12:0, periplasm)
   ATP [cytosol] + H2O [cytosol] + 1,2-didodecanoyl-sn-glycerol 3-phosphate [cytosol] => ADP [cytosol] + H+ [cytosol] + 1,2-didodecanoyl-sn-glycerol 3-phosphate [periplasm] + Phosphate [cytosol]
   Genes: k141_120_75

101. Phosphatidate transport via ABC system (n-C14:0, periplasm)
   ATP [cytosol] + H2O [cytosol] + 1,2-ditetradecanoyl-sn-glycerol 3-phosphate [cytosol] => ADP [cytosol] + H+ [cytosol] + 1,2-ditetradecanoyl-sn-glycerol 3-phosphate [periplasm] + Phosphate [cytosol]
   Genes: k141_120_75

102. Phosphatidate transport via ABC system (n-C14:1, periplasm)
   ATP [cytosol] + H2O [cytosol] + 1,2-ditetradec-7-enoyl-sn-glycerol 3-phosphate [cytosol] => ADP [cytosol] + H+ [cytosol] + 1,2-ditetradec-7-enoyl-sn-glycerol 3-phosphate [periplasm] + Phosphate [cytosol]
   Genes: k141_120_75

103. Phosphatidate transport via ABC system (n-C16:0, periplasm)
   ATP [cytosol] + H2O [cytosol] + 1,2-dihexadecanoyl-sn-glycerol 3-phosphate [cytosol] => ADP [cytosol] + H+ [cytosol] + 1,2-dihexadecanoyl-sn-glycerol 3-phosphate [periplasm] + Phosphate [cytosol]
   Genes: k141_120_75

104. Phosphatidate transport via ABC system (n-C16:1, periplasm)
   ATP [cytosol] + H2O [cytosol] + 1,2-dihexadec-9-enoyl-sn-glycerol 3-phosphate [cytosol] => ADP [cytosol] + H+ [cytosol] + 1,2-dihexadec-9-enoyl-sn-glycerol 3-phosphate [periplasm] + Phosphate [cytosol]
   Genes: k141_120_75

105. Phosphatidate transport via ABC system (n-C18:0, periplasm)
   ATP [cytosol] + H2O [cytosol] + 1,2-dioctadecanoyl-sn-glycerol 3-phosphate [cytosol] => ADP [cytosol] + H+ [cytosol] + 1,2-dioctadecanoyl-sn-glycerol 3-phosphate [periplasm] + Phosphate [cytosol]
   Genes: k141_120_75

106. Phosphatidate transport via ABC system (n-C18:1, periplasm)
   ATP [cytosol] + H2O [cytosol] + 1,2-dioctadec-11-enoyl-sn-glycerol 3-phosphate [cytosol] => ADP [cytosol] + H+ [cytosol] + 1,2-dioctadec-11-enoyl-sn-glycerol 3-phosphate [periplasm] + Phosphate [cytosol]
   Genes: k141_120_75

107. Phosphatidylethanolamine transport via ABC system (n-C12:0, periplasm)
   ATP [cytosol] + H2O [cytosol] + Phosphatidylethanolamine (didodecanoyl, n-C12:0) [cytosol] => ADP [cytosol] + H+ [cytosol] + Phosphatidylethanolamine (didodecanoyl, n-C12:0) [periplasm] + Phosphate [cytosol]
   Genes: k141_120_75